iDR741 (mbglab/DR_3C_analysis): Valine, leucine and isoleucine degradation
Organism: an organism or community that the file does not name
17 reactions and 18 genes.
The model file names no subsystems; reactions are grouped by the subsystem or pathway that their identifiers have in BiGG, VMH, KEGG or MetaCyc, so a group may be only a fragment of its pathway.

- Succinyl-CoA => L-methylmalonyl-CoA in the cytosol. (R)-Methylmalonyl-CoA CoA-carbonylmutase (EC 5.4.99.2), encoded by DR_RS06145 and DR_RS05590. Rhea 22891; KEGG R00833; MetaNetX MNXR101661.
- L-methylmalonyl-CoA <=> D-methylmalonyl-CoA in the cytosol. Methylmalonyl-CoA epimerase (EC 5.1.99.1), encoded by DR_RS10360. KEGG R02765; MetaNetX MNXR101657.
- ATP + Propionyl-CoA + H2CO3 => ADP + Phosphate + H+ + D-methylmalonyl-CoA in the cytosol. Propanoyl-CoA:carbon-dioxide ligase (ADP-forming) (EC 6.4.1.3), encoded by DR_RS06780 and DR_RS07890. Rhea 23723; KEGG R01859; MetaNetX MNXR103100.
- NAD + 2-methyl-3-hydroxy-butyryl-CoA <=> NADH + H+ + 2-Methylacetoacetyl-CoA in the cytosol. (2S,3S)-3-hydroxy-2-methylbutanoyl-CoA:NAD+ oxidoreductase (EC 1.1.1.35, 1.1.1.178), encoded by DR_RS14315 and DR_RS07615. Rhea 13284; KEGG R04203; MetaNetX MNXR100550.
- Acetyl-CoA + Propionyl-CoA <=> CoA + 2-Methylacetoacetyl-CoA in the cytosol. acetyl-CoA:propanoyl-CoA 2-C-acetyltransferase (EC 2.3.1.16, 2.3.1.9), encoded by (DR_RS07325 and DR_RS10040) or DR_RS12760. Rhea 30722; KEGG R00927; MetaNetX MNXR95195.
- Dihydrolipoamide + Isobutyryl-CoA <=> CoA + S-(2-Methylpropionyl)-dihydrolipoamide in the cytosol. 2-methylpropanoyl-CoA:enzyme N6-(dihydrolipoyl)lysine S-(2-methylpropanoyl)transferase (EC 2.3.1.168), encoded by DR_RS00170. Rhea 18868; KEGG R02662; MetaNetX MNXR97451, MNXR107649.
- Lipoamide + 2-Methyl-1-hydroxypropyl-TPP <=> TPP + S-(2-Methylpropionyl)-dihydrolipoamide in the cytosol. rxn07431 (EC 1.2.4.4), encoded by DR_RS00160 and DR_RS00155. KEGG R07600; MetaNetX MNXR142260, MNXR111208.
- TPP + H+ + 3MOP => CO2 + 2-Methyl-1-hydroxybutyl-TPP in the cytosol. rxn07434 (EC 1.2.4.4), encoded by DR_RS00160 and DR_RS00155. KEGG R07603; MetaNetX MNXR142263, MNXR101697.
- TPP + H+ + 3-Methyl-2-oxobutanoate => CO2 + 2-Methyl-1-hydroxypropyl-TPP in the cytosol. rxn07430 (EC 1.2.4.4), encoded by DR_RS00160 and DR_RS00155. KEGG R07599; MetaNetX MNXR101693, MNXR142259.
- TPP + H+ + 4MOP => CO2 + 3-Methyl-1-hydroxybutyl-TPP in the cytosol. rxn07432 (EC 1.2.4.4), encoded by DR_RS00160 and DR_RS00155. KEGG R07601; MetaNetX MNXR101698, MNXR142261.
- 2-Oxoglutarate + L-Isoleucine <=> L-Glutamate + 3MOP in the cytosol. L-Isoleucine:2-oxoglutarate aminotransferase (EC 2.6.1.42), encoded by DR_RS08310. Rhea 24804; KEGG R02199; MetaNetX MNXR96228.
- 2-Oxoglutarate + L-Valine <=> L-Glutamate + 3-Methyl-2-oxobutanoate in the cytosol. L-Valine:2-oxoglutarate aminotransferase (EC 2.6.1.42, 2.6.1.6), encoded by DR_RS08310. Rhea 24816; KEGG R01214; MetaNetX MNXR96230.
- 2-Oxoglutarate + L-Leucine <=> L-Glutamate + 4MOP in the cytosol. L-Leucine:2-oxoglutarate aminotransferase (EC 2.6.1.42, 2.6.1.67, 2.6.1.6), encoded by DR_RS08310. Rhea 18324; KEGG R01090; MetaNetX MNXR96229.
- H2O + NAD + L-Leucine <=> NADH + NH3 + H+ + 4MOP in the cytosol. L-leucine:NAD+ oxidoreductase(deaminating) (EC 1.4.1.9), encoded by DR_RS00815. Rhea 12223; KEGG R01088; MetaNetX MNXR101096.
- H2O + NAD + L-Valine <=> NADH + NH3 + H+ + 3-Methyl-2-oxobutanoate in the cytosol. L-Valine:NAD+ oxidoreductase(deaminating) (EC 1.4.1.23, 1.4.1.9, 1.4.1.-), encoded by DR_RS00815. Rhea 30766; KEGG R01434; MetaNetX MNXR105183.
- H2O + Methacrylyl-CoA <=> (S)-3-Hydroxyisobutyryl-CoA in the cytosol. (S)-3-Hydroxyisobutyryl-CoA hydro-lyase (EC 4.2.1.17), encoded by DR_RS00595 and DR_RS12915 and DR_RS07615 and DR_RS00945. KEGG R04224; MetaNetX MNXR138263.
- 2-methyl-3-hydroxy-butyryl-CoA <=> H2O + Tiglyl-CoA in the cytosol. (2S,3S)-3-Hydroxy-2-methylbutanoyl-CoA hydro-liase (EC 4.2.1.17), encoded by DR_RS00595 and DR_RS12915 and DR_RS07615 and DR_RS00945. Rhea 31122; KEGG R04204; MetaNetX MNXR97894.